One subsystem of Latilactobacillus_fuchuensis_ELA214068_testmultiplegenomes (TheMEMOLab/SalmonMicrobialGenomeAtlas_SMGA), a genome-scale metabolic model of Latilactobacillus fuchuensis: 4 reactions and 3 genes.
The model file names no subsystems; reactions are grouped by the subsystem or pathway that their identifiers have in BiGG, VMH, KEGG or MetaCyc, so a group may be only a fragment of its pathway.

- Reduced glutathione + Formaldehyde <=> Hydroxymethylglutathione in the cytosol. S hydroxymethylglutathione synthase (EC 4.4.1.22), encoded by unknown gene.
- ATP + D-Fructose 6-phosphate => H+ + ADP + D-Fructose 1,6-bisphosphate in the cytosol. ATP D fructose 6 phosphate 1 phosphotransferase (EC 2.7.1.11), encoded by Latilactobacillus_fuchuensis_ELA214068__testmultiplegenomes.RAST.CDS.1070.
- H2O + D-Fructose 1,6-bisphosphate => Phosphate + D-Fructose 6-phosphate in the cytosol. D Fructose 1 6 bisphosphate 1 phosphohydrolase (EC 3.1.3.11), encoded by Latilactobacillus_fuchuensis_ELA214068__testmultiplegenomes.RAST.CDS.799.
- D-Fructose 1,6-bisphosphate <=> Dihydroxyacetone phosphate + Glyceraldehyde 3-phosphate in the cytosol. D fructose 1 6 bisphosphate D glyceraldehyde 3 phosphate lyase glycerone phosphate forming (EC 4.1.2.13), encoded by Latilactobacillus_fuchuensis_ELA214068__testmultiplegenomes.RAST.CDS.161.

Subsystem: Methane metabolism